Oscillatoria_sp__PCC_10802_net_KBase_model (jackmeersman/ComputationalBiologyResearch), a genome-scale metabolic model of Kamptonema formosum PCC 10802: subsystems with one or two reactions
The model file names no subsystems; reactions are grouped by the subsystem or pathway that their identifiers have in BiGG, VMH, KEGG or MetaCyc, so a group may be only a fragment of its pathway.

Flavone and flavonol biosynthesis
- UDP-apiose + Cosmetin <=> UDP + Apiin in the cytosol_0. UDP apiose apigenin 7 O beta D glucoside 2 O beta D apiofuranosyltransferase (EC 2.4.2.25), encoded by kb|g.30872.CDS.3940.

superpathway of chorismate metabolism
- 1-4-Dihydroxy-2-naphthoate + Farnesylfarnesylgeraniol => CO2 + PPi + 2-Demethylmenaquinol 8 in the cytosol_0. 1,4-dihydroxy-2-naphthoate octaprenyltransferase (EC 2.5.1.74), encoded by kb|g.30872.CDS.3941.
- H2O + GTP => Formate + H+ + 7,8-Dihydroneopterin 3'-triphosphate in the cytosol_0. GTP 7,8-8,9-dihydrolase (EC 3.5.4.16), encoded by kb|g.30872.CDS.4606.

superpathway of purines degradation in plants
- H2O + H+ + Guanosine <=> NH3 + Xanthosine in the cytosol_0. Guanosine aminohydrolase (EC 3.5.4.15), encoded by kb|g.30872.CDS.7358 or kb|g.30872.CDS.7628.

(aminomethyl)phosphonate degradation
- H2O + PPi => 2 Phosphate + H+ in the cytosol_0. diphosphate phosphohydrolase (EC 3.6.1.1), encoded by kb|g.30872.CDS.1360.

Phosphonate and phosphinate metabolism
- CTP + Ciliatine <=> PPi + H+ + CMPciliatine in the cytosol_0. CTP:ethanolamine-phosphate cytidylyltransferase (EC 2.7.7.14), encoded by kb|g.30872.CDS.4721.

anaerobic aromatic compound degradation (Thauera aromatica)
- H2O + 6-Oxo-2-hydroxycyclohexane-1-carboxyl-CoA <=> H+ + 3-Hydroxypimelyl-CoA in the cytosol_0. rxn03872 (EC 3.1.2.-, 3.7.1.21), encoded by kb|g.30872.CDS.7766.

iron reduction and absorption
- NAD + H+ + 2 Fe2+ <=> NADH + 2 fe3 in the cytosol_0. Fe2 NAD oxidoreductase (EC 1.16.1.7), encoded by kb|g.30872.CDS.7288 or kb|g.30872.CDS.7108 or kb|g.30872.CDS.3788.

Ascorbate and aldarate metabolism
- D-Mucic acid => H2O + 5-Dehydro-4-deoxy-D-glucarate in the cytosol_0. galactarate hydro lyase 5 dehydro 4 deoxy D glucarate forming (EC 4.2.1.42), encoded by kb|g.30872.CDS.8125 or kb|g.30872.CDS.4778 or kb|g.30872.CDS.2709 or kb|g.30872.CDS.764.

echinatin biosynthesis
- NADPH + O2 + H+ + Liquiritigenin <=> H2O + NADP + Licodione in the cytosol_0. liquiritigenin,NADPH:oxygen oxidoreductase (licodione-forming) (EC 1.14.13.87), encoded by kb|g.30872.CDS.9358.

Carbon fixation pathways in prokaryotes
- (3S)-Citryl-CoA <=> Acetyl-CoA + Oxaloacetate + H+ in the cytosol_0. 3S citryl CoA oxaloacetate lyase acetyl CoA forming (EC 4.1.3.34), encoded by kb|g.30872.CDS.5662.
- Fumarate + FADH2 => FAD + Succinate + H+ in the cytosol_0. Succinate:(acceptor) oxidoreductase (EC 1.3.99.1), encoded by (kb|g.30872.CDS.6266) and (kb|g.30872.CDS.1976).

L-proline biosynthesis II (from arginine)
- H2O + 2 H+ + Citrulline <=> CO2 + NH3 + Ornithine in the cytosol_0. L-Citrulline N5-carbamoyldihydrolase (EC 3.5.1.20), encoded by kb|g.30872.CDS.4747.

poly(ribitol phosphate) wall teichoic acid biosynthesis I (B. subtilis)
- UDP-N-acetyl-D-mannosamine + Undecaprenyl diphospho N-acetyl-glucosamine <=> UDP + N-Acetyl-beta-D-mannosaminyl-1,4-N-acetyl-D- glucosaminyldiphosphoundecaprenol in the cytosol_0. UDP N acetyl D mannosamine N acetyl beta D glucosaminyldiphosphoundecaprenol beta 1 4 N acetylmannosaminyltransferase (EC 2.4.1.187), encoded by kb|g.30872.CDS.5892.

Cyanoamino acid metabolism
- L-Glutamate + L-3-Cyanoalanine <=> H2O + gamma-Glutamyl-beta-cyanoalanine in the cytosol_0. (5-Glutamyl)-peptide:amino-acid 5-glutamyltransferase (EC 2.3.2.2), encoded by kb|g.30872.CDS.1067 or kb|g.30872.CDS.2195.
- (Z)-Phenylacetaldehyde oxime <=> H2O + Benzyl cyanide in the cytosol_0. (Z)-phenylacetaldehyde-oxime hydro-lyase (EC 4.99.1.7), encoded by kb|g.30872.CDS.3227.

fructan biosynthesis
- 2 Sucrose <=> D-Glucose + 1F-beta-D-Fructosylsucrose in the cytosol_0. sucrose sucrose 1 beta D fructosyltransferase (EC 2.4.1.99), encoded by kb|g.30872.CDS.4808.

citrate lyase activation
- ATP + Dephospho-CoA <=> Adenine + 2'-(5''-triphosphoribosyl)-3'-dephospho-CoA in the cytosol_0. ATP 3 dephospho CoA 5 triphosphoribosyltransferase (EC 2.4.2.52, 2.7.8.25), encoded by kb|g.30872.CDS.9647 or kb|g.30872.CDS.7497.

Butirosin and neomycin biosynthesis
- NADH + FMN + 2 H+ => NAD + FMNH2 in the cytosol_0. FMNH2:NAD+ oxidoreductase (EC 1.5.1.-, 1.5.1.29, 1.5.1.39), encoded by kb|g.30872.CDS.604.

catechol degradation to beta-ketoadipate
- Muconolactone <=> H+ + cis,cis-Muconate in the cytosol_0. 2,5-Dihydro-5-oxofuran-2-acetate lyase (decyclizing) (EC 5.5.1.1), encoded by kb|g.30872.CDS.4125.

superpathway of phospholipid biosynthesis I (bacteria)
- Glycerol-3-phosphate + strcoa => CoA + 1-octadecanoyl-sn-glycerol 3-phosphate in the cytosol_0. acyl CoA sn glycerol 3 phosphate 1 O acyltransferase (EC 2.3.1.15), encoded by (kb|g.30872.CDS.5524) and (kb|g.30872.CDS.2476).

Clavulanic acid biosynthesis
- L-Arginine + Glyceraldehyde3-phosphate <=> Phosphate + H+ + L-N2-(2-Carboxyethyl)arginine in the cytosol_0. rxn03762 (EC 2.5.1.66), encoded by kb|g.30872.CDS.6807.

Synthesis and degradation of ketone bodies
- H2O + Acetyl-CoA + Acetoacetyl-CoA => CoA + H+ + HMG-CoA in the cytosol_0. acetyl CoA acetoacetyl CoA C acetyltransferase thioester hydrolysing carboxymethyl forming (EC 2.3.3.10, 4.1.3.5), encoded by kb|g.30872.CDS.2477.

Arachidonic acid metabolism
- 2 GSH + 15(S)-HPETE <=> H2O + Oxidized glutathione + 15(S)-HETE in the cytosol_0. Glutathione: 15-HPETE oxidoreductase (EC 1.11.1.9), encoded by kb|g.30872.CDS.605.
- 2 GSH + 5(S)-HPETE <=> H2O + Oxidized glutathione + 5-HETE in the cytosol_0. Glutathione: 5-HPETE oxidoreductase (EC 1.11.1.9), encoded by kb|g.30872.CDS.605.

Ether lipid metabolism
- CMP + 2 H+ + Plasmenylethanolamine <=> CDPethanolamine + 1-Alkenyl-2-acylglycerol in the cytosol_0. rxn07261 (EC 2.7.8.1), encoded by kb|g.30872.CDS.4957.
- CDPethanolamine + 1-Alkyl-2-acylglycerol <=> CMP + 2 H+ + 1-Alkyl-2-acylglycerophosphoethanolamine in the cytosol_0. CDPethanolamine 1 alkyl 2 acylglycerol ethanolaminephosphotransferase (EC 2.7.8.1), encoded by kb|g.30872.CDS.4957.

Lipoic acid metabolism
- ATP + Lipoate <=> PPi + Lipoyl-AMP in the cytosol_0. ATP:lipoate adenylyltransferase (EC 2.7.7.63), encoded by kb|g.30872.CDS.4425.

Isoquinoline alkaloid biosynthesis
- NADPH + 1,2-Dehydroreticuline <=> NADP + (R)-Reticuline in the cytosol_0. reticuline NADP oxidoreductase (EC 1.5.1.27), encoded by kb|g.30872.CDS.9362.

succinoglycan biosynthesis
- UDP-galactose + Undecaprenylphosphate <=> UMP + alpha-D-Galactosyl-diphosphoundecaprenol in the cytosol_0. UDP galactose:undecaprenyl-phosphate galactose phosphotransferase (EC 2.7.8.6), encoded by kb|g.30872.CDS.2801 or kb|g.30872.CDS.6175 or kb|g.30872.CDS.9333.

Indole alkaloid biosynthesis
- S-Adenosyl-L-methionine + 16-Methoxy-2,3-dihydro-3-hydroxytabersonine <=> S-Adenosyl-homocysteine + H+ + Deacetoxyvindoline in the cytosol_0. S Adenosyl L methionine 16 methoxy 2 3 dihydro 3 hydroxytabersonine N methyltransferase (EC 2.1.1.99), encoded by kb|g.30872.CDS.3216.

2-deoxy-D-glucose 6-phosphate degradation
- H2O + 2-Deoxy-D-glucose 6-phosphate <=> Phosphate + H+ + 2-Deoxy-D-glucose in the cytosol_0. 2-Deoxy-D-glucose 6-phosphate phosphohydrolase (EC 3.1.3.68), encoded by kb|g.30872.CDS.1729.

superoxide radicals degradation
- 2 H+ + 2 O2- => O2 + H2O2 in the cytosol_0. Superoxide:superoxide oxidoreductase (EC 1.15.1.1), encoded by ((kb|g.30872.CDS.1899)) or ((kb|g.30872.CDS.8603)).

Taurine and hypotaurine metabolism
- L-Arginine + Taurine <=> Ornithine + Taurocyamine in the cytosol_0. L-arginine:taurine amidinotransferase (EC 2.1.4.1), encoded by kb|g.30872.CDS.6017.

Polycyclic aromatic hydrocarbon degradation
- H2O + NAD + 1-Hydroxy-2-naphthaldehyde <=> NADH + 2 H+ + 1-Hydroxy-2-naphthoate in the cytosol_0. rxn03921 (EC 1.2.1.-), encoded by kb|g.30872.CDS.25.
- H2O + NAD + o-Formylbenzoic acid <=> NADH + 2 H+ + Phthalate in the cytosol_0. 2 formylbenzoate NAD oxidoreductase (EC 1.2.1.78), encoded by kb|g.30872.CDS.25.

Butanoate metabolism
- ACTN <=> (S)-Acetoin in the cytosol_0. Acetoin racemase (EC 5.1.2.4), encoded by kb|g.30872.CDS.248.
- ATP + CoA + Acetoacetate => PPi + AMP + H+ + Acetoacetyl-CoA in the cytosol_0. Acetoacetate:CoA ligase (AMP-forming) (EC 6.2.1.16), encoded by kb|g.30872.CDS.3883 or kb|g.30872.CDS.746 or kb|g.30872.CDS.3140 or kb|g.30872.CDS.9562 or kb|g.30872.CDS.4265 or kb|g.30872.CDS.56 or kb|g.30872.CDS.247 or kb|g.30872.CDS.2205 or kb|g.30872.CDS.1109 or kb|g.30872.CDS.9628 or kb|g.30872.CDS.7999 or kb|g.30872.CDS.5165 or kb|g.30872.CDS.1822 or kb|g.30872.CDS.7932 or kb|g.30872.CDS.5071.

Dioxin degradation
- O2 + 3-Phenylcatechol <=> H+ + 2,6-Dioxo-6-phenylhexa-3-enoate in the cytosol_0. Biphenyl-2,3-diol:oxygen 1,2-oxidoreductase (decyclizing) (EC 1.13.11.39), encoded by kb|g.30872.CDS.7691.
- O2 + 2,3-Dihydroxy-4'-chlorobiphenyl <=> H+ + 2-Hydroxy-6-oxo-6-(4'-chlorophenyl)-hexa-2,4-dienoate in the cytosol_0. 2 3 Dihydroxy 4 chlorobiphenyl oxygen 1 2 oxidoreductase decyclizing (EC 1.13.11.39), encoded by kb|g.30872.CDS.7691.

Lipid A-core biosynthesis (E. coli K-12)
- 3 H+ + ADP-L-glycero-D-manno-heptose + kdo2-lipid a => ADP + heptosyl-kdo2-lipidA in the cytosol_0. heptosyltransferase I (LPS core synthesis) (EC 2.4.-.-), encoded by unknown gene.
- ADP-L-glycero-D-manno-heptose + heptosyl-kdo2-lipidA <=> ADP + heptosyl-heptosyl-kdo2-lipidA in the cytosol_0. heptosyltransferase II (LPS core synthesis) (EC 2.-.-.-), encoded by kb|g.30872.CDS.9162.

glycerol degradation V
- Phosphoenolpyruvate + Glycerone <=> Pyruvate + Glycerone-phosphate in the cytosol_0. Phosphoenolpyruvate:glycerone phosphotransferase (EC 2.7.1.121), encoded by ((kb|g.30872.CDS.7951)) or ((kb|g.30872.CDS.7951)) or ((kb|g.30872.CDS.7951)) or ((kb|g.30872.CDS.7210)) or ((kb|g.30872.CDS.7951)) or ((kb|g.30872.CDS.7709)).

Fatty Acid Degradation
- NAD + 1-Alcohol <=> NADH + H+ + RCHO in the cytosol_0. primary_alcohol:NAD+ oxidoreductase (EC 1.1.1.1, 1.1.1.71), encoded by kb|g.30872.CDS.685 or kb|g.30872.CDS.2449 or kb|g.30872.CDS.7299.

erythro-tetrahydrobiopterin biosynthesis I
- 2 NADP + Tetrahydrobiopterin <=> 2 NADPH + 2 H+ + 6-Pyruvoyltetrahydropterin in the cytosol_0. rxn11742 (EC 1.1.1.153), encoded by kb|g.30872.CDS.4917.

formaldehyde oxidation II (glutathione-dependent)
- NADP + S-(Hydroxymethyl)glutathione <=> NADPH + H+ + S-Formylglutathione in the cytosol_0. S-(hydroxymethyl)glutathione:NADP+ oxidoreductase (EC 1.1.1.284), encoded by kb|g.30872.CDS.7081.

heterolactic fermentation
- NAD + 6-Phospho-D-gluconate <=> NADH + CO2 + D-Ribulose5-phosphate in the cytosol_0. rxn11040 (EC 1.1.1.343, 1.1.1.44), encoded by kb|g.30872.CDS.3539 or kb|g.30872.CDS.2824.

superpathway of phospholipid biosynthesis II (plants)
- CTP + N-Methylethanolamine phosphate <=> PPi + CDP-N-methylethanolamine in the cytosol_0. CTP:N-methylethanolamine-phosphate cytidylyltransferase (EC 2.7.7.57), encoded by kb|g.30872.CDS.9608.

ATP biosynthesis
- ADP [cytosol_0] + Phosphate [cytosol_0] + 4 H+ [extracellular_0] <=> H2O [cytosol_0] + ATP [cytosol_0] + 3 H+ [cytosol_0]. F1 ATPase (EC 3.6.3.14, 7.1.2.2), encoded by (kb|g.30872.CDS.8498) and (kb|g.30872.CDS.2336) and (kb|g.30872.CDS.8075) and (kb|g.30872.CDS.2964) and (kb|g.30872.CDS.8439).

adenosylcobalamin biosynthesis II (aerobic)
- S-Adenosyl-L-methionine + UroporphyrinogenIII <=> S-Adenosyl-homocysteine + H+ + Precorrin 1 in the cytosol_0. S-adenosyl-L-methionine:uroporphyrinogen-III C-methyltransferase (EC 2.1.1.107), encoded by kb|g.30872.CDS.8328 or kb|g.30872.CDS.6970.
- S-Adenosyl-L-methionine + Precorrin 1 <=> S-Adenosyl-homocysteine + Precorrin 2 in the cytosol_0. S-adenosyl-L-methionine:precorrin-1 C-methyltransferase (EC 2.1.1.107), encoded by kb|g.30872.CDS.8328 or kb|g.30872.CDS.6970.

D-Alanine metabolism
- L-Alanine <=> D-Alanine in the cytosol_0. alanine racemase (EC 5.1.1.1), encoded by kb|g.30872.CDS.3227.
- 2 D-Alanine + ATP => ADP + H+ + Phosphate + Ala-Ala in the cytosol_0. D-AlanineD-Alanine ligase (ADP-forming) (EC 6.3.2.4), encoded by unknown gene.

Penicillin and cephalosporin biosynthesis
- H2O + Penam <=> H+ + Penicilloic acid in the cytosol_0. Penicillin hydrolase (EC 3.5.2.6), encoded by kb|g.30872.CDS.4420 or kb|g.30872.CDS.1578.

Caprolactam degradation
- H2O + O2 + Cyclohexanamine <=> NH3 + H2O2 + Cyclohexanone in the cytosol_0. Cyclohexylamine:oxygen oxidoreductase (deaminating) (EC 1.4.3.12), encoded by kb|g.30872.CDS.3384.

aerobic respiration I (cytochrome c)
- NADH + H+ + Ubiquinone-8 => NAD + Ubiquinol-8 in the cytosol_0. dihydronicotinamide adenine dinucleotide coenzyme Q reductase (EC 1.6.5.2, 1.6.5.3, 1.6.5.9), encoded by kb|g.30872.CDS.3409 or kb|g.30872.CDS.3590 or kb|g.30872.CDS.930 or kb|g.30872.CDS.9081.
- Succinate + Ubiquinone-8 <=> Fumarate + Ubiquinol-8 in the cytosol_0. fumarate reductase complex ie FRD involved in anaerobic respiration repressed in aerobic respiration (EC 1.3.5.1, 1.3.99.1), encoded by ((kb|g.30872.CDS.1976)) or ((kb|g.30872.CDS.6266) and (kb|g.30872.CDS.1976)).

4-hydroxyphenylacetate degradation
- H+ + 5-Carboxy-2-oxohept-3-enedioate <=> CO2 + 2-Oxohept-3-enedioate in the cytosol_0. 5-Oxopent-3-ene-1,2,5-tricarboxylate carboxy-lyase (EC 4.1.1.68), encoded by kb|g.30872.CDS.370.

lactose degradation II
- H2O + 3-Ketolactose <=> beta-D-Glucose + 3-Keto-beta-D-galactose in the cytosol_0. 3-Ketolactose galactohydrolase (EC 3.2.1.23), encoded by kb|g.30872.CDS.4822 or kb|g.30872.CDS.8004.

Valine, leucine and isoleucine degradation
- L-Leucine <=> L-beta-Leucine in the cytosol_0. (2S)-alpha-Leucine 2,3-aminomutase (EC 5.4.3.7), encoded by kb|g.30872.CDS.3363.

ophiobolin F biosynthesis
- Isopentenyldiphosphate + Geranylgeranyl diphosphate => PPi + H+ + pendp in the cytosol_0. geranylgeranyl diphosphate isopentenyl diphosphate transtransferase (EC 2.5.1.81), encoded by kb|g.30872.CDS.4533.

Sulfur metabolism
- 3-phosphoadenylylsulfate + trdrd => Adenosine 3-5-bisphosphate + H+ + Sulfite + trdox in the cytosol_0. adenosine 3 5 bisphosphate sulfite oxidized thioredoxin oxidoreductase 3 phosphoadenosine 5 phosphosulfate forming (EC 1.8.4.8), encoded by kb|g.30872.CDS.6786.

enterobacterial common antigen biosynthesis
- UDP-N-acetylglucosamine + Undecaprenylphosphate <=> UMP + Undecaprenyl diphospho N-acetyl-glucosamine in the cytosol_0. UDP N acetyl D glucosamine undecaprenyl phosphate N acetyl D glucosamine phosphotransferase (EC 2.7.8.33), encoded by kb|g.30872.CDS.6075 or kb|g.30872.CDS.924.

Fluorobenzoate degradation
- NADH + 2-Bromomaleylacetate <=> NAD + HBr + Maleylacetate in the cytosol_0. 2-maleylacetate:NAD+ oxidoreductase (EC 1.3.1.32), encoded by kb|g.30872.CDS.2743.

Selenocompound metabolism
- H2O + ATP + Selenide <=> Phosphate + AMP + 2 H+ + Selenophosphate in the cytosol_0. ATP:selenide, water phosphotransferase (EC 2.7.9.3), encoded by kb|g.30872.CDS.8393.

Metabolism of xenobiotics by cytochrome P450
- NADH + H+ + Chloral hydrate <=> H2O + NAD + Trichloroethanol in the cytosol_0. Trichloroethanol:NAD+ oxidoreductase (EC 1.1.1.1), encoded by kb|g.30872.CDS.685 or kb|g.30872.CDS.2449 or kb|g.30872.CDS.7299.

Retinol metabolism
- NAD + Retinol <=> NADH + H+ + Retinal in the cytosol_0. Retinol:NAD+ oxidoreductase (EC 1.1.1.1, 1.1.1.105), encoded by kb|g.30872.CDS.7299 or kb|g.30872.CDS.685 or kb|g.30872.CDS.2449.

Zeatin biosynthesis
- ATP + DMAPP <=> PPi + H+ + Isopentenyl-ATP in the cytosol_0. 2-Isopentenyl-diphosphate:ATP delta2-isopentenyltransferase (EC 2.5.1.-, 2.5.1.112), encoded by kb|g.30872.CDS.7777 or kb|g.30872.CDS.5628 or kb|g.30872.CDS.9297.
- ADP + DMAPP <=> PPi + H+ + Isopentenyl-ADP in the cytosol_0. 2-Isopentenyl-diphosphate:ADP delta2-isopentenyltransferase (EC 2.5.1.-, 2.5.1.112), encoded by kb|g.30872.CDS.7777 or kb|g.30872.CDS.5628 or kb|g.30872.CDS.9297.

long-chain fatty acid activation
- ATP + CoA + ocdca => PPi + AMP + H+ + strcoa in the cytosol_0. acyl coenzyme A ligase (EC 6.2.1.3), encoded by kb|g.30872.CDS.247 or kb|g.30872.CDS.56 or kb|g.30872.CDS.3140 or kb|g.30872.CDS.746 or kb|g.30872.CDS.9562 or kb|g.30872.CDS.4265 or kb|g.30872.CDS.3883 or kb|g.30872.CDS.7932 or kb|g.30872.CDS.5071 or kb|g.30872.CDS.1822 or kb|g.30872.CDS.9628 or kb|g.30872.CDS.7999 or kb|g.30872.CDS.5165 or kb|g.30872.CDS.1109 or kb|g.30872.CDS.2205.
- ATP + CoA + Myristic acid => PPi + AMP + H+ + Myristoyl-CoA in the cytosol_0. acyl coenzyme A ligase (EC 6.2.1.3), encoded by kb|g.30872.CDS.247 or kb|g.30872.CDS.56 or kb|g.30872.CDS.3140 or kb|g.30872.CDS.746 or kb|g.30872.CDS.9562 or kb|g.30872.CDS.4265 or kb|g.30872.CDS.3883 or kb|g.30872.CDS.7932 or kb|g.30872.CDS.5071 or kb|g.30872.CDS.1822 or kb|g.30872.CDS.7999 or kb|g.30872.CDS.5165 or kb|g.30872.CDS.9628 or kb|g.30872.CDS.1109 or kb|g.30872.CDS.2205.

L-lysine biosynthesis V
- NADPH + H+ + N2-Acetyl-L-aminoadipyl-delta-phosphate => NADP + Phosphate + N2-Acetyl-L-aminoadipate semialdehyde in the cytosol_0. rxn04658 (EC 1.2.1.-), encoded by kb|g.30872.CDS.25.

Sesquiterpenoid and triterpenoid biosynthesis
- Farnesyldiphosphate <=> PPi + H+ + alpha-Farnesene in the cytosol_0. 2E 6E farnesyl diphosphate lyase 3E 6E alpha farnesene forming (EC 4.2.3.46), encoded by kb|g.30872.CDS.4267.

arsenic detoxification (mammals)
- Arsenite [cytosol_0] <=> Arsenite [extracellular_0]. arsenite transporter via uniport, encoded by kb|g.30872.CDS.5639 or kb|g.30872.CDS.4151.

Aminobenzoate degradation
- H2O + 4-Nitrophenyl phosphate => Phosphate + PNP in the cytosol_0. 4-Nitrophenyl phosphate phosphohydrolase (EC 3.1.3.1, 3.1.3.2, 3.1.3.41), encoded by kb|g.30872.CDS.6197 or kb|g.30872.CDS.9262 or kb|g.30872.CDS.5028 or kb|g.30872.CDS.6800 or kb|g.30872.CDS.7706 or kb|g.30872.CDS.6094 or kb|g.30872.CDS.3821 or kb|g.30872.CDS.8472 or kb|g.30872.CDS.2107 or kb|g.30872.CDS.6714 or kb|g.30872.CDS.2656 or kb|g.30872.CDS.4905 or kb|g.30872.CDS.8864 or kb|g.30872.CDS.9329 or kb|g.30872.CDS.8584 or kb|g.30872.CDS.8518 or kb|g.30872.CDS.4293 or kb|g.30872.CDS.7558 or kb|g.30872.CDS.2217 or kb|g.30872.CDS.1954 or kb|g.30872.CDS.8836 or kb|g.30872.CDS.9710 or kb|g.30872.CDS.1034 or kb|g.30872.CDS.9033 or kb|g.30872.CDS.8162 or kb|g.30872.CDS.5835.

superpathway of histidine, purine, and pyrimidine biosynthesis
- S-Dihydroorotate + Ubiquinone-8 => Orotate + Ubiquinol-8 in the cytosol_0. S dihydroorotate quinone oxidoreductase (EC 1.3.3.1, 1.3.5.2), encoded by kb|g.30872.CDS.6134.

sedoheptulose bisphosphate bypass
- ATP + Sedoheptulose7-phosphate <=> ADP + H+ + Sedoheptulose 1,7-bisphosphate in the cytosol_0. ATP:Sedoheptulose 7-phosphate 1-phosphotransferase (EC 2.7.1.11), encoded by kb|g.30872.CDS.556.

Glycosphingolipid biosynthesis - ganglio series
- H2O + GM1 <=> Galactose + GM2 in the cytosol_0. D Galactosyl N acetyl D galactosaminyl N acetylneuraminyl D galactosyl D glucosylceramide galactohydrolase (EC 3.2.1.23), encoded by kb|g.30872.CDS.8004 or kb|g.30872.CDS.4822.

L-cysteine degradation III
- HCN + Mercaptopyruvate <=> Pyruvate + H+ + Thiocyanate in the cytosol_0. 3-mercaptopyruvate:cyanide sulfurtransferase (EC 2.8.1.2), encoded by kb|g.30872.CDS.7357.

superpathway of purine nucleotides de novo biosynthesis II
- ATP + Formate + GAR => ADP + Phosphate + H+ + N-Formyl-GAR in the cytosol_0. glycinamide ribonucleotide transformylase (EC 2.1.2.-), encoded by kb|g.30872.CDS.7775.

pentose phosphate pathway (oxidative branch) I
- NADP + D-glucose-6-phosphate <=> NADPH + H+ + 6-phospho-D-glucono-1-5-lactone in the cytosol_0. D glucose 6 phosphate NADP 1 oxidoreductase (EC 1.1.1.363, 1.1.1.49), encoded by kb|g.30872.CDS.6356.

2'-deoxymugineic acid phytosiderophore biosynthesis
- 3 S-Adenosyl-L-methionine <=> 4 H+ + 3 5-Methylthioadenosine + Nicotianamine in the cytosol_0. S adenosyl L methionine S adenosyl L methionine 3 amino 3 carboxypropyltransferase (EC 2.5.1.43), encoded by kb|g.30872.CDS.1302 or kb|g.30872.CDS.9437 or kb|g.30872.CDS.5667.

L-leucine degradation I
- 4MOP + CoA + NAD => Isovaleryl-CoA + NADH + CO2 in the cytosol_0. 4 methyl 2 oxopentanoate NAD oxidoreductase CoA mehtylpropanoylating (EC 1.2.1.25), encoded by unknown gene.

D-arabinose degradation II
- D-Ribulose => D-Arabinose in the cytosol_0. D arabinose aldose ketose isomerase (EC 5.3.1.3), encoded by unknown gene.

L-isoleucine degradation I
- 3MOP + CoA + NAD => CO2 + 2-Methylbutyryl-CoA + NADH in the cytosol_0. S 3 methyl 2 oxopentanoate NAD 2 oxidoreductase CoA methylbutanoylating (EC 1.2.1.-, 1.2.1.25), encoded by unknown gene.